Pyrimidine metabolism in an organism or community that the file does not name
Subsystem of SRR9220396.asm1 (Gibbons-Lab/2021_microbiome_course_data), a genome-scale metabolic model of an organism or community that the file does not name. It holds 8 reactions and 6 genes.
The model file names no subsystems; reactions are grouped by the subsystem or pathway that their identifiers have in BiGG, VMH, KEGG or MetaCyc, so a group may be only a fragment of its pathway.

1. DCMP deaminase (DCMPDA), EC 3.5.4.12
   DCMP + H2O + H+ => DUMP + Ammonium  (cytosol)
   Genes: k141_192_34
   Rhea 22924, 22925; KEGG R01663; MetaNetX MNXR97185

2. Dihydropyrimidinase (DHPD), EC 3.5.2.2
   5,6-dihydrouracil + H2O => N-Carbamoyl-beta-alanine + H+  (cytosol)
   Genes: k141_111_35
   Rhea 16121, 16122; KEGG R02269; MetaNetX MNXR97432

3. Pyrimidine-nucleoside phosphorylase (cytosine) (PYNP1), EC 2.4.2.2
   Cytosine + Alpha-D-Ribose 1-phosphate <=> Cytidine + Phosphate  (cytosol)
   Genes: k141_12_23
   KEGG R02296; MetaNetX MNXR103376

4. ITP:cytidine 5'-phosphotransferase (ITCY), EC 2.7.1.48
   Cytidine + ITP => CMP + H+ + IDP  (cytosol)
   Genes: k141_55_48
   KEGG R00962; MetaNetX MNXR100885

5. Pyruvate kinase(5) (PYK5), EC 2.7.1.40
   H+ + IDP + Phosphoenolpyruvate => ITP + Pyruvate  (cytosol)
   Genes: k141_58_1
   KEGG R00724; MetaNetX MNXR103374

6. Uridine kinase (ITP:Uridine) (URIK3), EC 2.7.1.48
   ITP + Uridine => H+ + IDP + UMP  (cytosol)
   Genes: k141_55_48
   KEGG R00970; MetaNetX MNXR105164

7. RNTR3_2
   CTP + Reduced FMN => DCTP + FMN C17H19N4O9P + H2O  (cytosol)
   Genes: k141_140_2

8. RNTR4_2
   Reduced FMN + UTP => DUTP + FMN C17H19N4O9P + H2O  (cytosol)
   Genes: k141_140_2